Pathway: Nitrogen cycle - Alicyclobacillus curvatus
KEGG pathway acur01310
Organism: Alicyclobacillus curvatus (Prokaryotes > Bacteria > Bacilli > Alicyclobacillus)
Derived from the reference map by orthology, which does not show that the pathway is active here.
Class: Pathway map

This map is essentially the same as map00910 Nitrogen metabolism, but an emphasis here is how chemical compounds are transformed as a biogeochemical cycle and how different microorganisms are involved in specific transformation processes represented by KEGG module M numbers. They include: nitrogen fixation of converting atmospheric nitrogen to ammonia by diazotrophs, such as Rhizobium and Klebsiella, nitrification or oxidation of ammonia to nitrite and nitrate by denitrifying bacteria, such as Nitrosospira, denitrification or reduction of nitrate ultimately to molecular nitrogen by denitrifying bacteria, such as Pseudomonas, dissimilatory nitrate reduction from nitrate to ammonia by many bacteria including Enterobacteria, and annamox or anaerobic ammonium oxidation for conversion of nitrite and ammonium ion directly to molecular nitrogen by certain Planctomycetota. In the nitrogen cycle, eukaryotes are involved only in the energy-consuming assimilatory nitrate reduction. More details of organism groups responsible for each transformation step can be viewed from Taxonomy mapping.

## Dissimilatory nitrate reduction, nitrate => ammonia (module M00530, partly present)
(1) Nitrate => Nitrite. Nitrite + Acceptor + H2O <=> Nitrate + Reduced acceptor (R00798, EC 1.7.99.-). Catalysed by nitrate reductase / nitrite oxidoreductase, alpha subunit: JZ785_01120; nitrate reductase / nitrite oxidoreductase, beta subunit: narH (JZ785_01125); nitrate reductase gamma subunit: narI (JZ785_01135). Alternatively: Nitrate + Hydroquinone <=> Nitrite + Quinone + H2O (R09497, EC 1.7.5.1). Catalysed by nitrate reductase / nitrite oxidoreductase, alpha subunit: JZ785_01120; nitrate reductase / nitrite oxidoreductase, beta subunit: narH; nitrate reductase gamma subunit: narI.
(2) Nitrite => Ammonia. Reaction R00787 or R05712. No gene is listed for this step.

## Further reactions
  Nitric oxide => Nitrous oxide. 2 Nitric oxide + 2 Ferrocytochrome c + 2 H+ <=> Nitrous oxide + 2 Ferricytochrome c + H2O (R00294, EC 1.7.2.5). Catalysed by nitric oxide reductase subunit B: JZ785_25095.
